L-histidine biosynthesis in an organism or community that the file does not name
Subsystem of Yakk_modified_4 (Clem-Jos/pairwise_tool_comp), a genome-scale metabolic model of an organism or community that the file does not name. It holds 10 reactions and 8 genes.
The model file names no subsystems; reactions are grouped by the subsystem or pathway that their identifiers have in BiGG, VMH, KEGG or MetaCyc, so a group may be only a fragment of its pathway.

reaction | equation | compartment | EC | gene rule | PMID
ATPPHOSPHORIBOSYLTRANS-RXN: 1-(5-Phospho-D-ribosyl)-ATP:pyrophosphate phosphoribosyl-transferase | PRPP_c + ATP_c → PHOSPHORIBOSYL ATP c + PPI_c | cytoplasm | - | COBRAProtein313 | -
HISTPRATPHYD-RXN: Phosphoribosyl-ATP pyrophosphohydrolase | PHOSPHORIBOSYL ATP c + WATER_c → PHOSPHORIBOSYL AMP c + PPI_c + HYDROGEN MOLECULE c | cytoplasm | - | COBRAProtein101 | -
HISTCYCLOHYD-RXN: 1-(5-phospho-D-ribosyl)-AMP 1,6-hydrolase | PHOSPHORIBOSYL AMP c + WATER_c → PHOSPHORIBOSYL FORMIMINO AICAR P c | cytoplasm | - | COBRAProtein131 | -
PRIBFAICARPISOM-RXN: N-(5'-Phospho-D-ribosylformimino)-5-amino-1- | PHOSPHORIBOSYL FORMIMINO AICAR P c → PHOSPHORIBULOSYL FORMIMINO AICAR P c | cytoplasm | - | COBRAProtein448 | -
GLUTAMIDOTRANS-RXN: Imidazole-glycerol-3-phosphate synthase | PHOSPHORIBULOSYL FORMIMINO AICAR P c + GLN_c → D ERYTHRO IMIDAZOLE GLYCEROL P c + AICAR_c + HYDROGEN MOLECULE c + GLT_c | cytoplasm | - | COBRAProtein312 | -
IMIDPHOSDEHYD-RXN: D-erythro-1-(Imidazol-4-yl)glycerol 3-phosphate hydro-lyase | D ERYTHRO IMIDAZOLE GLYCEROL P c → IMIDAZOLE ACETOL P c + WATER_c | cytoplasm | - | COBRAProtein404 | -
HISTAMINOTRANS-RXN: 5-Amino-2-oxopentanoate:2-oxoglutarate aminotransferase | IMIDAZOLE ACETOL P c + GLT_c → 2 KETOGLUTARATE c + L HISTIDINOL P c | cytoplasm | - | COBRAProtein202 | -
HISTIDPHOS-RXN: L-Histidinol-phosphate phosphohydrolase | L HISTIDINOL P c + WATER_c → HISTIDINOL_c + Pi_c | cytoplasm | - | COBRAProtein169 | -
HISTOLDEHYD-RXN: L-Histidinol:NAD+ oxidoreductase | HISTIDINOL_c + NAD_c → HISTIDINAL_c + HYDROGEN MOLECULE c + NADH_c | cytoplasm | - | COBRAProtein101 | -
HISTALDEHYD-RXN: L-Histidinal:NAD+ oxidoreductase | HISTIDINAL_c + NAD_c + WATER_c → HIS_c + 2 HYDROGEN MOLECULE c + NADH_c | cytoplasm | - | COBRAProtein101 | -